Biosynthesis of unsaturated fatty acids in Propionibacterium propionicum (strain F0230a)
Subsystem of Path2Models BMID000000142675, a genome-scale metabolic model of Propionibacterium propionicum (strain F0230a). It holds 7 reactions and 7 genes.
The model assigns no subsystems; reactions are grouped by the KEGG pathway of their KEGG reaction, so a group may be only a fragment of its pathway. Arrows are two-way because the pipeline did not curate directions.

reaction | equation | compartment | EC | gene rule | PMID
R07765 | H(+) + NADH(2-) + (2E)-Octadecenoyl-[acp] <-> Octadecanoyl-[acyl-carrier protein] + NAD(+) | intracellular | 1.3.1.93 | HMPREF9154_1097 | -
R07762 | CO(2) + 3-Oxostearoyl-[acp] + holo-[acyl-carrier protein] <-> carboxyacetyl-[acyl-carrier protein] + palmitoyl-[acyl-carrier protein] | intracellular | 2.3.1.179, 2.3.1.199, 2.3.1.41 | HMPREF9154_1485 | -
R07763 | H(+) + 3-Oxostearoyl-[acp] + NADPH <-> 3-Hydroxyoctadecanoyl-[acp] + NADP(+) | intracellular | 1.1.1.100 | HMPREF9154_1034 or HMPREF9154_1096 | -
R07759 | H(+) + 3-oxooctadecanoyl-CoA(4-) + NADPH <-> 3-hydroxyoctadecanoyl-CoA(4-) + NADP(+) | intracellular | 1.1.1.-, 1.1.1.211, 1.1.1.330 | HMPREF9154_1034 or HMPREF9154_1096 | -
Stearoyl-CoA hydrolase | H2O + stearoyl-CoA(4-) <-> H(+) + CoA + stearate | intracellular | 3.1.2.2, 3.1.2.20 | HMPREF9154_1948 | -
Oleoyl-CoA hydrolase | H2O + oleoyl-CoA(4-) <-> H(+) + CoA + oleate | intracellular | 3.1.2.-, 3.1.2.2, 3.1.2.20 | HMPREF9154_1948 | -
Palmitoyl-CoA hydrolase | H2O + palmitoyl-CoA <-> H(+) + palmitate + CoA | intracellular | 3.1.2.2, 3.1.2.22 | HMPREF9154_1948 or HMPREF9154_1881 or HMPREF9154_2369 | -